ARA (lmarmiesse/TIMViz): leucine degradation I
Organism: Arabidopsis thaliana
6 reactions and 28 genes.

- 2-oxoglutarate + L-leucine <=> L-glutamate + 4-methyl-2-oxopentanoate in the cytosol. BRANCHED-CHAINAMINOTRANSFERLEU-RXN (EC 2.6.1.42), encoded by BCAT7 or AT1G50110 or GQT-2450 or GQT-2449 or GQT-2265 or GQT-967 or GQT-502 or GQT-279 or GQT-278 or GQT-117 or TAA1 or BCAT3 or BCAT-2 or BCAT-1 or ATBCAT-5 or BCAT7 or AT1G50110 or GQT-2450 or GQT-2449 or GQT-2265 or GQT-967 or GQT-502 or GQT-279 or GQT-278 or GQT-117 or TAA1 or BCAT3 or BCAT-2 or BCAT-1 or ATBCAT-5.
- CoA + NAD+ + 4-methyl-2-oxopentanoate => isovaleryl-CoA + NADH + CO2 in the cytosol. 4-methyl-2-oxopentanoate dehydrogenase (acylating), encoded by (OMT1) or (DIN4 and BCE2 and LPD2 and AT5G09300).
- ETF-Oxidized + isovaleryl-CoA => ETF-Reduced + 3-methylcrotonyl-CoA in the cytosol. RXN0-2301 (EC 1.3.8.4), encoded by IVD.
- bicarbonate + ATP + 3-methylcrotonyl-CoA => H+ + ADP + 3-methylglutaconyl-CoA + pI in the cytosol. METHYLCROTONYL-COA-CARBOXYLASE-RXN (EC 6.4.1.4), encoded by MCCA or GQT-237 or MCCA or MCCB.
- H2O + 3-methylglutaconyl-CoA => (S)-3-hydroxy-3-methylglutaryl-CoA in the cytosol. METHYLGLUTACONYL-COA-HYDRATASE-RXN (EC 4.2.1.18), encoded by AT4G16800.
- (S)-3-hydroxy-3-methylglutaryl-CoA => acetyl-CoA + acetoacetate in the cytosol. HYDROXYMETHYLGLUTARYL-COA-LYASE-RXN (EC 4.1.3.4), encoded by AT2G26800 or GQT-2108 or GQT-2107.

Genes: MCCA, GQT-237, MCCB, BCAT7, AT1G50110, GQT-2450, GQT-2449, GQT-2265, GQT-967, GQT-502, GQT-279, GQT-278, GQT-117, TAA1, BCAT3, BCAT-2, BCAT-1, ATBCAT-5, AT4G16800, AT2G26800, GQT-2108, GQT-2107, IVD, OMT1, DIN4, BCE2, LPD2, AT5G09300